Pseudomonas putida KT2440_GCF_000007565.2.seed (wupeng1998/PEAR): Glyoxylate and dicarboxylate metabolism
Organism: Pseudomonas putida KT2440
14 reactions and 29 genes.
The model file names no subsystems; reactions are grouped by the subsystem or pathway that their identifiers have in BiGG, VMH, KEGG or MetaCyc, so a group may be only a fragment of its pathway.

1. (R)-Glycerate:NAD+ oxidoreductase, EC 1.1.1.60
   NAD + Glycerate <-> NADH + H+ + Tartronate semialdehyde  (cytosol)
   Genes: WP_010955040.1

2. hydroxypyruvate aldose-ketose-isomerase, EC 5.3.1.22
   Hydroxypyruvate <-> Tartronate semialdehyde  (cytosol)
   Genes: WP_010955039.1

3. (R)-Glycerate:NADP+ oxidoreductase, EC 1.1.1.60
   NADP + Glycerate <-> NADPH + H+ + Tartronate semialdehyde  (cytosol)
   Genes: WP_010955040.1

4. isocitrate glyoxylate-lyase (succinate-forming), EC 4.1.3.1
   Isocitrate <-> Succinate + Glyoxalate  (cytosol)
   Genes: WP_010954897.1

5. Glycolate:NADP+ oxidoreductase, EC 1.1.1.26, 1.1.1.79
   NADP + Glycolate <-> NADPH + Glyoxalate + H+  (cytosol)
   Genes: WP_010952758.1 or WP_010952394.1 or WP_010952394.1

6. Glycolate:NAD+ oxidoreductase, EC 1.1.1.26, 1.1.1.29, 1.1.99.14
   NAD + Glycolate <-> NADH + Glyoxalate + H+  (cytosol)
   Genes: WP_010952394.1

7. glyoxylate carboxy-lyase (dimerizing; tartronate-semialdehyde-forming), EC 4.1.1.47
   2 Glyoxalate + H+ -> CO2 + Tartronate semialdehyde  (cytosol)
   Genes: WP_010955038.1

8. 4-hydroxy-2-oxoglutarate glyoxylate-lyase (pyruvate-forming), EC 4.1.3.16, 4.1.3.42
   4-Hydroxy-2-oxoglutarate <-> Pyruvate + Glyoxalate  (cytosol)
   Genes: WP_003255037.1 and WP_003255037.1

9. hydrogen-peroxide:hydrogen-peroxide oxidoreductase, EC 1.11.1.21, 1.11.1.6
   2 H2O + O2 -> 2 H2O2  (cytosol)
   Genes: WP_010954507.1 or WP_010951514.1 or WP_010951777.1

10. 10-Formyltetrahydrofolate amidohydrolase, EC 3.5.1.10
   H2O + 10-Formyltetrahydrofolate -> Formate + H+ + Tetrahydrofolate  (cytosol)
   Genes: WP_003255675.1 or WP_003251921.1 or WP_197686814.1

11. Formate:NAD+ oxidoreductase, EC 1.17.1.9, 1.2.1.2
   NAD + Formate -> NADH + CO2  (cytosol)
   Genes: WP_010951627.1 or WP_010955264.1 or WP_003255436.1 or WP_061405561.1 or WP_010951783.1 or WP_019437210.1 or WP_010953168.1 or WP_010953171.1 or WP_010953170.1

12. L-Glutamate:ferredoxin oxidoreductase (transaminating), EC 1.4.7.1
   2 L-Glutamate + 2 Oxidizedferredoxin <-> 2-Oxoglutarate + L-Glutamine + 2 H+ + 2 Reducedferredoxin  (cytosol)
   Genes: WP_010951638.1 or WP_010952233.1

13. 2-Phosphoglycolate phosphohydrolase, EC 3.1.3.18
   H2O + 2-Phosphoglycolate -> Phosphate + Glycolate  (cytosol)
   Genes: WP_010952803.1 or WP_010952803.1 or WP_010952931.1 or WP_010951498.1 or WP_010951753.1

14. Glycolate:oxygen 2-oxidoreductase, EC 1.1.3.15
   O2 + Glycolate -> H2O2 + Glyoxalate  (cytosol)
   Genes: WP_010954578.1

Genes: WP_010955040.1, WP_010954897.1, WP_010952758.1, WP_010952394.1, WP_010955039.1, WP_010954507.1, WP_010951514.1, WP_010951777.1, WP_010955038.1, WP_010954578.1, WP_003255037.1, WP_003255675.1, WP_003251921.1, WP_197686814.1, WP_010951638.1, WP_010952233.1, WP_010951627.1, WP_010955264.1, WP_003255436.1, WP_061405561.1, WP_010951783.1, WP_019437210.1, WP_010953168.1, WP_010953171.1, WP_010953170.1, WP_010952803.1, WP_010952931.1, WP_010951498.1, WP_010951753.1